A KEGG organism pathway
Organism: Pseudoduganella lutea (Prokaryotes > Bacteria > Betaproteobacteria > Pseudoduganella)
The steps and any description are KEGG's general ones. This genome's genes are matched to them by orthology.
Only part of this genome's gene assignments is listed here.

[Reaction sequence 1]
1. Benzoate => (1R,6S)-1,6-Dihydroxycyclohexa-2,4-diene-1-carboxylate. Benzoate + NADH + H+ + Oxygen <=> (1R,6S)-1,6-Dihydroxycyclohexa-2,4-diene-1-carboxylate + NAD+ (R05621, EC 1.14.12.10). Catalysed by benzoate/toluate 1,2-dioxygenase subunit alpha: benA (EWM63_24845); benzoate/toluate 1,2-dioxygenase subunit beta: benB (EWM63_24850).
2. (1R,6S)-1,6-Dihydroxycyclohexa-2,4-diene-1-carboxylate => Catechol. (1R,6S)-1,6-Dihydroxycyclohexa-2,4-diene-1-carboxylate + NAD+ <=> Catechol + NADH + CO2 + H+ (R00813, EC 1.3.1.25). Catalysed by dihydroxycyclohexadiene carboxylate dehydrogenase: EWM63_24860.
3. New starting compound: Toluate => cis-1,2-Dihydroxy-4-methylcyclohexa-3,5-diene-1-carboxylate. Toluate + Oxygen + NADH + H+ <=> cis-1,2-Dihydroxy-4-methylcyclohexa-3,5-diene-1-carboxylate + NAD+ (R05290, EC 1.14.12.-). Catalysed by benzoate/toluate 1,2-dioxygenase subunit alpha: benA; benzoate/toluate 1,2-dioxygenase subunit beta: benB.
4. cis-1,2-Dihydroxy-4-methylcyclohexa-3,5-diene-1-carboxylate => 4-Methylcatechol. cis-1,2-Dihydroxy-4-methylcyclohexa-3,5-diene-1-carboxylate + NAD+ <=> 4-Methylcatechol + CO2 + NADH + H+ (R05292, EC 1.3.1.67). Catalysed by dihydroxycyclohexadiene carboxylate dehydrogenase: EWM63_24860.
5. New starting compound: o-Toluate => 1,2-Dihydroxy-6-methylcyclohexa-3,5-dienecarboxylate. o-Toluate + Oxygen + NADH + H+ <=> 1,2-Dihydroxy-6-methylcyclohexa-3,5-dienecarboxylate + NAD+ (R05428, EC 1.14.12.-). Catalysed by benzoate/toluate 1,2-dioxygenase subunit alpha: benA; benzoate/toluate 1,2-dioxygenase subunit beta: benB.
6. 1,2-Dihydroxy-6-methylcyclohexa-3,5-dienecarboxylate => 2,3-Dihydroxytoluene. 1,2-Dihydroxy-6-methylcyclohexa-3,5-dienecarboxylate + NAD+ <=> 2,3-Dihydroxytoluene + NADH + CO2 + H+ (R05314, EC 1.3.1.68). Catalysed by dihydroxycyclohexadiene carboxylate dehydrogenase: EWM63_24860.
7. New starting compound: m-Methylbenzoate => 1,6-Dihydroxy-5-methylcyclohexa-2,4-dienecarboxylate. m-Methylbenzoate + NADH + Oxygen + H+ <=> 1,6-Dihydroxy-5-methylcyclohexa-2,4-dienecarboxylate + NAD+ (R05665, EC 1.14.12.-). Catalysed by benzoate/toluate 1,2-dioxygenase subunit alpha: benA; benzoate/toluate 1,2-dioxygenase subunit beta: benB.
8. 1,6-Dihydroxy-5-methylcyclohexa-2,4-dienecarboxylate => 2,3-Dihydroxytoluene. 1,6-Dihydroxy-5-methylcyclohexa-2,4-dienecarboxylate + NAD+ <=> 2,3-Dihydroxytoluene + CO2 + NADH + H+ (R05309, EC 1.3.1.-). Catalysed by dihydroxycyclohexadiene carboxylate dehydrogenase: EWM63_24860.

[Reaction sequence 2 (genes listed for only part of it)]
1. Catechol => cis,cis-Muconate. Catechol + Oxygen <=> cis,cis-Muconate (R00817, EC 1.13.11.1). Catalysed by catechol 1,2-dioxygenase: catA (EWM63_01290).
2. cis,cis-Muconate <=> (S)-5-Oxo-2,5-dihydrofuran-2-acetate (R06989, EC 5.5.1.1). Catalysed by muconate cycloisomerase: EWM63_01280.
3. (S)-5-Oxo-2,5-dihydrofuran-2-acetate <=> 2-Oxo-2,3-dihydrofuran-5-acetate (R06990, EC 5.3.3.4). Catalysed by muconolactone D-isomerase: catC (EWM63_01285).
4. 2-Oxo-2,3-dihydrofuran-5-acetate => 3-Oxoadipate. Reaction R02991.

[Further reactions]
  4-Methylcatechol => 3-Methyl-cis,cis-hexadienedioate. 4-Methylcatechol + Oxygen <=> 3-Methyl-cis,cis-hexadienedioate (R05299, EC 1.13.11.1). Catalysed by catechol 1,2-dioxygenase: catA.
  3-Methyl-cis,cis-hexadienedioate <=> 3-Methylmuconolactone (R09229, EC 5.5.1.1). Catalysed by muconate cycloisomerase: EWM63_01280.
  Toluate => cis-1,2-Dihydroxy-4-methylcyclohexa-3,5-diene-1-carboxylate. Toluate + Oxygen + NADPH + H+ <=> cis-1,2-Dihydroxy-4-methylcyclohexa-3,5-diene-1-carboxylate + NADP+ (R05291, EC 1.14.12.-). Catalysed by benzoate/toluate 1,2-dioxygenase subunit alpha: benA; benzoate/toluate 1,2-dioxygenase subunit beta: benB.
  cis-1,2-Dihydroxy-4-methylcyclohexa-3,5-diene-1-carboxylate => 4-Methylcatechol. cis-1,2-Dihydroxy-4-methylcyclohexa-3,5-diene-1-carboxylate + NADP+ <=> 4-Methylcatechol + CO2 + NADPH + H+ (R05293, EC 1.3.1.67). Catalysed by dihydroxycyclohexadiene carboxylate dehydrogenase: EWM63_24860.
  3,4-Dihydroxybenzoate => 3-Carboxy-cis,cis-muconate. 3,4-Dihydroxybenzoate + Oxygen <=> 3-Carboxy-cis,cis-muconate (R01631, EC 1.13.11.3). Catalysed by protocatechuate 3,4-dioxygenase, beta subunit: pcaH (EWM63_00280).
  3-Carboxy-cis,cis-muconate => 2-Carboxy-2,5-dihydro-5-oxofuran-2-acetate. 2-Carboxy-2,5-dihydro-5-oxofuran-2-acetate <=> 3-Carboxy-cis,cis-muconate (R03307, EC 5.5.1.2). Catalysed by 3-carboxy-cis,cis-muconate cycloisomerase: EWM63_00290.
  2-Carboxy-2,5-dihydro-5-oxofuran-2-acetate => 2-Oxo-2,3-dihydrofuran-5-acetate. 2-Carboxy-2,5-dihydro-5-oxofuran-2-acetate <=> 2-Oxo-2,3-dihydrofuran-5-acetate + CO2 (R03470, EC 4.1.1.44). Catalysed by 4-carboxymuconolactone decarboxylase: EWM63_03570.
  Benzoate => (1R,6S)-1,6-Dihydroxycyclohexa-2,4-diene-1-carboxylate. Benzoate + NADPH + H+ + Oxygen <=> (1R,6S)-1,6-Dihydroxycyclohexa-2,4-diene-1-carboxylate + NADP+ (R05622, EC 1.14.12.10). Catalysed by benzoate/toluate 1,2-dioxygenase subunit alpha: benA; benzoate/toluate 1,2-dioxygenase subunit beta: benB.
  epsilon-Caprolactone => 6-Hydroxyhexanoic acid. epsilon-Caprolactone + H2O <=> 6-Hydroxyhexanoic acid (R03751, EC 3.1.1.17). Catalysed by gluconolactonase: EWM63_04105.
  1-Hydroxymethylnaphthalene => 1-Naphthaldehyde. 1-Hydroxymethylnaphthalene + NAD+ <=> 1-Naphthaldehyde + NADH + H+ (R06917, EC 1.1.1.1). Catalysed by S-(hydroxymethyl)glutathione dehydrogenase / alcohol dehydrogenase: EWM63_08620.
  (2-Naphthyl)methanol => 2-Naphthaldehyde. (2-Naphthyl)methanol + NAD+ <=> 2-Naphthaldehyde + NADH + H+ (R06927, EC 1.1.1.1). Catalysed by S-(hydroxymethyl)glutathione dehydrogenase / alcohol dehydrogenase: EWM63_08620.
  2-Fluorobenzoate => 6-Fluorocyclohexadiene-cis,cis-1,2-diol-1-carboxylate. 2-Fluorobenzoate + NADH + H+ + Oxygen <=> 6-Fluorocyclohexadiene-cis,cis-1,2-diol-1-carboxylate + NAD+ (R08101, EC 1.14.12.10). Catalysed by benzoate/toluate 1,2-dioxygenase subunit alpha: benA; benzoate/toluate 1,2-dioxygenase subunit beta: benB.
  3-Fluorobenzoate => 5-Fluorocyclohexadiene-cis,cis-1,2-diol-1-carboxylate. 3-Fluorobenzoate + NADH + H+ + Oxygen <=> 5-Fluorocyclohexadiene-cis,cis-1,2-diol-1-carboxylate + NAD+ (R08109, EC 1.14.12.10). Catalysed by benzoate/toluate 1,2-dioxygenase subunit alpha: benA; benzoate/toluate 1,2-dioxygenase subunit beta: benB.
  5-Fluorocyclohexadiene-cis,cis-1,2-diol-1-carboxylate => 4-Fluorocatechol. 5-Fluorocyclohexadiene-cis,cis-1,2-diol-1-carboxylate + NAD+ <=> 4-Fluorocatechol + NADH + CO2 + H+ (R08112, EC 1.3.1.25). Catalysed by dihydroxycyclohexadiene carboxylate dehydrogenase: EWM63_24860.
  4-Fluorobenzoate => 4-Fluorocyclohexadiene-cis,cis-1,2-diol-1-carboxylate. 4-Fluorobenzoate + NADH + H+ + Oxygen <=> 4-Fluorocyclohexadiene-cis,cis-1,2-diol-1-carboxylate + NAD+ (R08110, EC 1.14.12.10). Catalysed by benzoate/toluate 1,2-dioxygenase subunit alpha: benA; benzoate/toluate 1,2-dioxygenase subunit beta: benB.
  4-Fluorocyclohexadiene-cis,cis-1,2-diol-1-carboxylate => 4-Fluorocatechol. 4-Fluorocyclohexadiene-cis,cis-1,2-diol-1-carboxylate + NAD+ <=> 4-Fluorocatechol + NADH + CO2 + H+ (R08113, EC 1.3.1.25). Catalysed by dihydroxycyclohexadiene carboxylate dehydrogenase: EWM63_24860.

This pathway is Degradation of aromatic compounds - Pseudoduganella lutea.
KEGG pathway plue01220
Class: Pathway map

[Modules complete in this genome]
  Benzoate degradation, benzoate => catechol / methylbenzoate => methylcatechol (M00551)
  Catechol ortho-cleavage, catechol => 3-oxoadipate (M00568)
